iAalg (maureencarey/paradigm): Intracellular demand
Organism: an organism or community that the file does not name
1 reaction.
The model file names no subsystems; reactions are grouped by the subsystem or pathway that their identifiers have in BiGG, VMH, KEGG or MetaCyc, so a group may be only a fragment of its pathway.

Boundary reactions, cytoplasm, leaves the system: biomass.